Galactose metabolism - Dokdonia sp. Dokd-P16
KEGG pathway dod00052
Organism: Dokdonia sp. Dokd-P16 (Prokaryotes > Bacteria > Bacteroidota > Dokdonia)
Derived from the reference map by orthology, which does not show that the pathway is active here.
Class: Metabolism > Carbohydrate metabolism

Galactose degradation, Leloir pathway, galactose => alpha-D-glucose-1P (module M00632, partly present)
(1) D-Galactose <=> alpha-D-Galactose (R10619, EC 5.1.3.3). Catalysed by aldose 1-epimerase: DCS32_08920, DCS32_10645.
(2) alpha-D-Galactose => alpha-D-Galactose 1-phosphate. Reaction R01092. No gene is listed for this step.
(3) alpha-D-Galactose 1-phosphate + UDP-glucose <=> UDP-alpha-D-galactose + D-Glucose 1-phosphate. Reaction R00955. No gene is listed for this step.
(4) UDP-alpha-D-galactose <=> UDP-glucose. UDP-glucose <=> UDP-alpha-D-galactose (R00291, EC 5.1.3.2). Catalysed by UDP-glucose 4-epimerase: galE (DCS32_09155), DCS32_02105, DCS32_01525.

Further reactions
* D-Tagatose 6-phosphate <=> D-Tagatose 1,6-bisphosphate. D-Tagatose 6-phosphate + ATP <=> D-Tagatose 1,6-bisphosphate + ADP (R03236, EC 2.7.1.11). Catalysed by 6-phosphofructokinase 1: pfkA (DCS32_13120).
* D-Tagatose 6-phosphate <=> D-Tagatose 1,6-bisphosphate. CTP + D-Tagatose 6-phosphate <=> CDP + D-Tagatose 1,6-bisphosphate (R03237, EC 2.7.1.11). Catalysed by 6-phosphofructokinase 1: pfkA.
* D-Tagatose 6-phosphate <=> D-Tagatose 1,6-bisphosphate. UTP + D-Tagatose 6-phosphate <=> UDP + D-Tagatose 1,6-bisphosphate (R03238, EC 2.7.1.11). Catalysed by 6-phosphofructokinase 1: pfkA.
* D-Tagatose 6-phosphate <=> D-Tagatose 1,6-bisphosphate. ITP + D-Tagatose 6-phosphate <=> IDP + D-Tagatose 1,6-bisphosphate (R03239, EC 2.7.1.11). Catalysed by 6-phosphofructokinase 1: pfkA.
* Sucrose => D-Glucose + D-Fructose. Sucrose + H2O <=> D-Fructose + D-Glucose (R00801, EC 3.2.1.10, 3.2.1.20). Catalysed by oligo-1,6-glucosidase: DCS32_13035; alpha-glucosidase: DCS32_10795.
* D-Glucose 1-phosphate <=> alpha-D-Glucose 6-phosphate (R00959, EC 5.4.2.2). Catalysed by phosphoglucomutase: DCS32_12120.
